Organism: Bos taurus
Category: Metabolite Pathway / Metabolic
Propagated by homology from SMP0015429

Description:
Phosphatidylethanolamines (PE) are a class of phospholipids that incorporate a phosphoric acid headgroup into a diacylglycerol backbone. They are the second most abundant phospholipid in eukaryotic cell membranes, and contrary to phosphatidylcholine, it is concentrated with phosphatidylserine in the cell membrane's inner leaflet. In the visualization, all enzymes that are dark green in colour are membrane-localized. The first pathway synthesizes phosphatidylethanolamine from ethanolamine via the Kennedy pathway. First, the cytosol-localized enzyme choline/ethanolamine kinase catalyzes the conversion of choline into phosphocholine. Second, choline-phosphate cytidylyltransferase, localized to the endoplasmic reticulum membrane, catalyzes the conversion of phosphocholine to CDP-choline. Last, choline/ethanolaminephosphotransferase catalyzes phosphatidylcholine biosynthesis from CDP-choline. It requires either magnesium or manganese ions as cofactors. Phosphatidylethanolamine is also synthesized from phosphatidylserine at the mitochondrial inner membrane by phosphatidylserine decarboxylase. Phosphatidylserine, itself, is synthesized using a base-exchange reaction with phosphatidylcholine. This reaction is catalyzed by phosphatidylserine synthase which is located in the endoplasmic reticulum membrane.

Reactions and transport:
1. PC(20:0/22:6(4Z,7Z,10Z,13Z,16Z,19Z)) + L-Serine => Choline + PS(20:0/22:6(4Z,7Z,10Z,13Z,16Z,19Z)); catalysed by Phosphatidylserine synthase 1 (PTDSS1); EC 2.7.8.-
2. Transport: PS(20:0/22:6(4Z,7Z,10Z,13Z,16Z,19Z)) [Endoplasmic Reticulum Membrane] => PS(20:0/22:6(4Z,7Z,10Z,13Z,16Z,19Z)) [Mitochondrial Inner Membrane]
3. PS(20:0/22:6(4Z,7Z,10Z,13Z,16Z,19Z)) => Carbon dioxide + PE(20:0/22:6(4Z,7Z,10Z,13Z,16Z,19Z)); catalysed by Phosphatidylserine decarboxylase proenzyme, mitochondrial (PISD)
4. Transport: PE(20:0/22:6(4Z,7Z,10Z,13Z,16Z,19Z)) [Endoplasmic Reticulum Membrane] => PE(20:0/22:6(4Z,7Z,10Z,13Z,16Z,19Z)) [Mitochondrial Inner Membrane]
5. Ethanolamine + Adenosine triphosphate => Adenosine diphosphate + Hydrogen Ion + O-Phosphoethanolamine; catalysed by Choline kinase alpha (CHKA); EC 2.7.1.82
6. Cytidine triphosphate + O-Phosphoethanolamine => CDP-Ethanolamine + Pyrophosphate; catalysed by Ethanolamine-phosphate cytidylyltransferase (PCYT2); EC 2.7.7.14
7. CDP-Ethanolamine + DG(20:0/22:6(4Z,7Z,10Z,13Z,16Z,19Z)/0:0) => Cytidine monophosphate + PE(20:0/22:6(4Z,7Z,10Z,13Z,16Z,19Z)); catalysed by Ethanolaminephosphotransferase 1 (SELENOI)

Linked pathways:
Phosphatidylcholine Biosynthesis via PC(20:0/22:6(4Z,7Z,10Z,13Z,16Z,19Z))

Proteins:
Phosphatidylserine decarboxylase proenzyme, mitochondrial (PISD, Q58DH2); Ethanolamine-phosphate cytidylyltransferase (PCYT2, Q5EA75); Choline kinase alpha (CHKA, F1MI39); Phosphatidylserine synthase 1 (PTDSS1, Q2KHY9); Ethanolaminephosphotransferase 1 (SELENOI, Q17QM4)

Metabolites:
Adenosine diphosphate; Adenosine triphosphate; CDP-Ethanolamine; Carbon dioxide; Choline; Cytidine monophosphate; Cytidine triphosphate; DG(20:0/22:6(4Z,7Z,10Z,13Z,16Z,19Z)/0:0); Ethanolamine; Hydrogen Ion; L-Serine; O-Phosphoethanolamine; PC(20:0/22:6(4Z,7Z,10Z,13Z,16Z,19Z)); PE(20:0/22:6(4Z,7Z,10Z,13Z,16Z,19Z)); PS(20:0/22:6(4Z,7Z,10Z,13Z,16Z,19Z)); Pyrophosphate

References:
PMID 19393038, PMID 16305752, PMID 6859873

Pathway: Phosphatidylethanolamine Biosynthesis PE(20:0/22:6(4Z,7Z,10Z,13Z,16Z,19Z)) (SMP0082534, PW083552)